One subsystem of Lactobacillus reuteri strain 609d (Tjmoutinho/Lactobacillus), a genome-scale metabolic model of Limosilactobacillus reuteri: 3 reactions and 3 genes.
The model file names no subsystems; reactions are grouped by the subsystem or pathway that their identifiers have in BiGG, VMH, KEGG or MetaCyc, so a group may be only a fragment of its pathway.

1. glutamate racemase, EC 5.1.1.3
   L-Glutamate <=> D-Glutamate  (cytosol)
   Genes: 1598_._319_._peg_._1097 or 1598_._319_._peg_._2023

2. UDP-N-acetylmuramoyl-L-alanine:D-glutamate ligase(ADP-forming), EC 6.3.2.9
   ATP + D-Glutamate + UDP-N-acetylmuramoyl-L-alanine => ADP + Phosphate + H+ + UDP-N-acetylmuramoyl-L-alanyl-D-glutamate  (cytosol)
   Genes: 1598_._319_._peg_._2002

3. UDP-N-acetylmuramate:L-alanine ligase (ADP-forming), EC 6.3.2.8
   ATP + L-Alanine + UDP-MurNAc => ADP + Phosphate + H+ + UDP-N-acetylmuramoyl-L-alanine  (cytosol)

Subsystem: D-Glutamine and D-glutamate metabolism